Pathway: Styrene degradation - Rhizobium sp. N731
KEGG pathway rhx00643
Organism: Rhizobium sp. N731 (Prokaryotes > Bacteria > Alphaproteobacteria > Rhizobium)
Genes are placed on KEGG's reference pathway by orthology. The organism may not use every step.
Class: Metabolism > Xenobiotics biodegradation and metabolism

[Reactions]
- Homogentisate => 4-Maleylacetoacetate. Homogentisate + Oxygen <=> 4-Maleylacetoacetate (R02519, EC 1.13.11.5). Catalysed by homogentisate 1,2-dioxygenase: hmgA (AMK02_CH01799).
- 4-Maleylacetoacetate <=> 4-Fumarylacetoacetate (R03181, EC 5.2.1.2). Catalysed by maleylacetoacetate isomerase: maiA-1 (AMK02_CH01801), maiA-2 (AMK02_CH02482).
- 4-Fumarylacetoacetate => Fumarate + Acetoacetate. Acetoacetate + Fumarate <=> 4-Fumarylacetoacetate + H2O (R01364, EC 3.7.1.2). Catalysed by fumarylacetoacetate (FAA) hydrolase: AMK02_CH01800.
- Lactoyl-CoA => (S)-Lactate. Lactoyl-CoA + Acetate <=> (S)-Lactate + Acetyl-CoA (R05508, EC 2.8.3.1). Catalysed by propionate CoA-transferase: AMK02_CH01768.
- Acrylonitrile => Acrylamide. Acrylamide <=> Acrylonitrile + H2O (R05379, EC 4.2.1.84). Catalysed by nitrile hydratase subunit alpha: nthA (AMK02_CH02874); nitrile hydratase subunit beta: nthB (AMK02_CH02873).
- 3-Vinylcatechol => 2-Hydroxy-6-oxoocta-2,4,7-trienoate. 3-Vinylcatechol + Oxygen <=> 2-Hydroxy-6-oxoocta-2,4,7-trienoate (R05404, EC 1.13.11.2). Catalysed by catechol 2,3-dioxygenase: AMK02_CH01275.
- Phenylacetonitrile => 2-Phenylacetamide. Phenylacetonitrile + H2O <=> 2-Phenylacetamide (R07854, EC 4.2.1.84). Catalysed by nitrile hydratase subunit alpha: nthA; nitrile hydratase subunit beta: nthB.
